Serinicoccus-marinus (paromita98/RECONSTRUCTION-OF-GENOME-SCALE-METABOLIC-MODEL): erythritol biosynthesis II
Organism: Serinicoccus marinus
4 reactions and 3 genes.

1. Ethanol:NADP+ oxidoreductase (rxn00536_c0), EC 1.1.1.2
   NADP + Ethanol <=> H+ + NADPH + Acetaldehyde  (cytosol)
   Genes: NZ_CP043808_1_991142_992146

2. Glycerol:NADP+ oxidoreductase (rxn00765_c0), EC 1.1.1.2
   NADP + Glycerol <=> H+ + NADPH + D-Glyceraldehyde  (cytosol)
   Genes: NZ_CP043808_1_1669640_1670455 or NZ_CP043808_1_2818949_2818134 or NZ_CP043808_1_991142_992146

3. indole-3-ethanol:NADP+ oxidoreductase (rxn01939_c0), EC 1.1.1.2
   NADP + Tryptophol <=> H+ + NADPH + Indoleacetaldehyde  (cytosol)
   Genes: NZ_CP043808_1_991142_992146

4. 6-Hydroxyhexanoate:NADP+ oxidoreductase (rxn03546_c0), EC 1.1.1.2
   NADP + 6-Hydroxyhexanoate <=> H+ + NADPH + 6-Oxohexanoate  (cytosol)
   Genes: NZ_CP043808_1_991142_992146